AGORA2 Lactobacillus johnsonii FI9785: Biotin metabolism
Organism: Lactobacillus johnsonii FI9785
3 reactions and 1 gene.
Reactions are grouped by the subsystem they have in other AGORA2 strains.

1. Biotin-[Acetyl Coenzyme A-Carboxylase] Ligase, EC 6.2.1.11, 6.3.4.10, 6.3.4.11, 6.3.4.15, 6.3.4.9
   ATP + Biotin + H+ -> Biotinyl-5-AMP + Diphosphate  (cytoplasm)
   Genes: WP_012846599.1

2. biotin-[acetyl-CoA-carboxylase] ligase, irreversible, EC 6.2.1.11, 6.3.4.9, 6.3.4.10, 6.3.4.11, 6.3.4.15
   Biotinyl-5-AMP + Diphosphate -> ATP + Biotin + H+  (cytoplasm)
   Genes: WP_012846599.1

3. Holocarboxylase Synthestase (Biotin Protein Ligase)
   Apocarboxylase (Lys residue) + Biotinyl-5-AMP -> AMP + Holocarboxylase (biotin covalent bound to Lys residue of apoC) + H+  (cytoplasm)
   Genes: WP_012846599.1